De Novo Triacylglycerol Biosynthesis TG(i-21:0/8:0/16:0) (SMP0041061, PW041965)

Organism: Homo sapiens
Category: Metabolic

Description:
A triglyceride (TG, triacylglycerol, TAG, or triacylglyceride) is an ester derived from glycerol and three fatty acids. Triglycerides are the main constituents of body fat in humans and other animals, as well as vegetable fat. They are also present in the blood to enable the bidirectional transference of adipose fat and blood glucose from the liver, and are a major component of human skin oils. (Wikipedia) De novo biosynthesis of triglycerides is also known as the phosphatidic acid pathway, and it is mainly associated with the liver and adipose tissue. All membrane-localized enzymes are coloured dark green in the image. First, dihydroxyacetone phosphate (or glycerone phosphate) from glycolysis is used by the cytosolic enzyme glycerol-3-phosphate dehydrogenase [NAD(+)] to synthesize sn-glycerol 3-phosphate. Second, the mitochondrial outer membrane enzyme glycerol-3-phosphate acyltransferase esterifies an acyl-group to the sn-1 position of sn-glycerol 3-phosphate to form 1-acyl-sn-glycerol 3-phosphate (lysophosphatidic acid or LPA). The next three steps are localized to the endoplasmic reticulum membrane. The enzyme 1-acyl-sn-glycerol-3-phosphate acyltransferase converts LPA into phosphatidic acid (1,2-diacyl-sn-glycerol 3-phosphate) by esterifying an acyl-group to the sn-2 position of the glycerol backbone. Next, magnesium-dependent phosphatidate phosphatase catalyzes the conversion of phosphatidic acid into diacylglycerol. Last, the enzyme diacylglycerol O-acyltransferase synthesizes triacylglycerol from diacylglycerol and a fatty acyl-CoA.

Proteins:
Glycerol-3-phosphate acyltransferase 1, mitochondrial (GPAM, Q9HCL2); Glycerol-3-phosphate dehydrogenase [NAD(+)], cytoplasmic (GPD1, P21695); 1-acyl-sn-glycerol-3-phosphate acyltransferase alpha (AGPAT1, Q99943); Diacylglycerol O-acyltransferase 1 (DGAT1, O75907); Phosphatidate phosphatase LPIN1 (LPIN1, Q14693)

Metabolites:
Coenzyme A; DG(i-21:0/8:0/0:0); Dihydroxyacetone phosphate; Glycerol 3-phosphate; Hydrogen Ion; Isoheneicosanoyl-CoA; LPA(i-21:0/0:0); NAD; NADH; Octanoyl-CoA; PA(i-21:0/8:0); Palmityl-CoA; Phosphate; TG(i-21:0/8:0/16:0); Water

Reactions and transport:
1. NADH + Dihydroxyacetone phosphate + Hydrogen Ion => NAD + Glycerol 3-phosphate; catalyst: Glycerol-3-phosphate dehydrogenase [NAD(+)], cytoplasmic (GPD1)
2. Isoheneicosanoyl-CoA + Glycerol 3-phosphate => Coenzyme A + LPA(i-21:0/0:0); catalyst: Glycerol-3-phosphate acyltransferase 1, mitochondrial (GPAM)
3. LPA(i-21:0/0:0) + Octanoyl-CoA => Coenzyme A + PA(i-21:0/8:0); catalyst: 1-acyl-sn-glycerol-3-phosphate acyltransferase alpha (AGPAT1)
4. Water + PA(i-21:0/8:0) => DG(i-21:0/8:0/0:0) + Phosphate; catalyst: Phosphatidate phosphatase LPIN1 (LPIN1)
5. DG(i-21:0/8:0/0:0) + Palmityl-CoA => Coenzyme A + TG(i-21:0/8:0/16:0); catalyst: Diacylglycerol O-acyltransferase 1 (DGAT1)

Linked pathways:
Glycolysis via Dihydroxyacetone phosphate

References:
PMID 18238778, PMID 21873652, PMID 16214399, PMID 8944226, PMID 24549054, PMID 7772607, PMID 14702039, PMID 17974005